Core_model_1_0_0_alpha (Subasree514/Flux_Simulations): TCA cycle II (plants)
Organism: an organism or community that the file does not name
23 reactions.

reaction | equation | compartment | EC | gene rule | PMID
ACONITATEDEHYDR-RXN:Aconitate hydratase | Citrate <-> CIS-ACONITATE + H2O | cytoplasm | 4.2.1.3 | - | -
ACONITATEHYDR-RXN:NIL | CIS-ACONITATE + H2O <-> THREO-DS-ISO-CITRATE | cytoplasm | 4.2.1.3 | - | -
ISOCITDEH-RXN:Isocitrate dehydrogenase (NADP+) | NADP + THREO-DS-ISO-CITRATE <-> 2-KETOGLUTARATE + CARBON-DIOXIDE + NADPH | cytoplasm | 1.1.1.42 | - | -
ASPAMINOTRANS-RXN:Aspartate aminotransferase | 2-KETOGLUTARATE + L-ASPARTATE <-> L-Glutamate + OXALACETIC_ACID | cytoplasm | 2.6.1.1 | - | -
MALATE-DEH-RXN:Malate dehydrogenase | L-Malate + NAD <-> NADH + OXALACETIC_ACID + H+ | cytoplasm | 1.1.1.37 | - | -
ASPAMINOTRANS-RXN:Aspartate aminotransferase | 2-KETOGLUTARATE + L-ASPARTATE <-> L-Glutamate + OXALACETIC_ACID | plastid | 2.6.1.1 | - | -
MALATE-DEH-RXN:Malate dehydrogenase | L-Malate + NAD <-> NADH + OXALACETIC_ACID + H+ | plastid | 1.1.1.37 | - | -
FUMHYDR-RXN:Fumarate hydratase | Fumarate + H2O <-> L-Malate | cytoplasm | 4.2.1.2 | - | -
ISOCITDEH-RXN:Isocitrate dehydrogenase (NADP+) | NADP + THREO-DS-ISO-CITRATE <-> 2-KETOGLUTARATE + CARBON-DIOXIDE + NADPH | peroxisome | 1.1.1.42 | - | -
ASPAMINOTRANS-RXN:Aspartate aminotransferase | 2-KETOGLUTARATE + L-ASPARTATE <-> L-Glutamate + OXALACETIC_ACID | peroxisome | 2.6.1.1 | - | -
CITSYN-RXN:Citrate (si)-synthase | ACETYL-COA + OXALACETIC_ACID + H2O -> Citrate + CO-A + H+ | peroxisome | 2.3.3.1 | - | -
MALATE-DEH-RXN:Malate dehydrogenase | L-Malate + NAD <-> NADH + OXALACETIC_ACID + H+ | peroxisome | 1.1.1.37 | - | -
PEPCARBOX-RXN:Phosphoenolpyruvate carboxylase | H2CO3 + PHOSPHO-ENOL-PYRUVATE -> OXALACETIC_ACID + Pi | cytoplasm | 4.1.1.31 | - | -
SUCCCOASYN-RXN:Succinate--CoA ligase (ADP-forming) | ADP + Pi + SUC-COA -> ATP + CO-A + Succinate | mitochondrion | 6.2.1.5 | - | -
SUCCINATE-DEHYDROGENASE-UBIQUINONE-RXN:Succinate dehydrogenase (ubiquinone) | Succinate [mitochondrion] + UBIQUINONE [mitochondrion innermembrane interacting with inter membrane space] -> Fumarate [mitochondrion] + UBIQUINOL [mitochondrion innermembrane interacting with inter membrane space] | several | 1.3.5.1 | - | -
FUMHYDR-RXN:Fumarate hydratase | Fumarate + H2O <-> L-Malate | mitochondrion | 4.2.1.2 | - | -
MALATE-DEH-RXN:Malate dehydrogenase | L-Malate + NAD <-> NADH + OXALACETIC_ACID + H+ | mitochondrion | 1.1.1.37 | - | -
ASPAMINOTRANS-RXN:Aspartate aminotransferase | 2-KETOGLUTARATE + L-ASPARTATE <-> L-Glutamate + OXALACETIC_ACID | mitochondrion | 2.6.1.1 | - | -
CITSYN-RXN:Citrate (si)-synthase | ACETYL-COA + OXALACETIC_ACID + H2O -> Citrate + CO-A + H+ | mitochondrion | 2.3.3.1 | - | -
ACONITATEDEHYDR-RXN:Aconitate hydratase | Citrate <-> CIS-ACONITATE + H2O | mitochondrion | 4.2.1.3 | - | -
ACONITATEHYDR-RXN:NIL | CIS-ACONITATE + H2O <-> THREO-DS-ISO-CITRATE | mitochondrion | 4.2.1.3 | - | -
ISOCITDEH-RXN:Isocitrate dehydrogenase (NADP+) | NADP + THREO-DS-ISO-CITRATE <-> 2-KETOGLUTARATE + CARBON-DIOXIDE + NADPH | mitochondrion | 1.1.1.42 | - | -
SUCCINATE-DEHYDROGENASE-UBIQUINONE-RXN:Succinate dehydrogenase (ubiquinone) | Succinate [mitochondrion] + UBIQUINONE [mitochondrion innermembrane interacting with cristal space] -> Fumarate [mitochondrion] + UBIQUINOL [mitochondrion innermembrane interacting with cristal space] | several | 1.3.5.1 | - | -